857099.9 (emmamglass/PATHGENN): genome-scale metabolic model of Streptococcus mutans OMZ175
File 857099.9.sbml in the GitHub repository emmamglass/PATHGENN.

The model has 1018 reactions, 1112 metabolites and 707 genes. Metabolites by compartment: cytosol 1061, extracellular 51.
The model file names no subsystems; reactions are grouped by the subsystem or pathway that their identifiers have in BiGG, VMH, KEGG or MetaCyc, so a group may be only a fragment of its pathway.

Subsystems (reactions, genes):
- Reactions with no subsystem: 94, 99
- Purine metabolism: 67, 65
- Pyrimidine metabolism: 57, 48
- Exchange and demand reactions: 52, 0
- Transport: 44, 0
- Fatty acid biosynthesis: 36, 14
- Cysteine and methionine metabolism: 26, 24
- Glycolysis / Gluconeogenesis: 25, 43
- Galactose metabolism: 25, 26
- Arginine and proline metabolism: 20, 25
- Metabolism of xenobiotics by cytochrome P450: 20, 6
- Phenylalanine, tyrosine and tryptophan biosynthesis: 19, 28
- Valine, leucine and isoleucine biosynthesis: 17, 12
- Alanine, aspartate and glutamate metabolism: 17, 23
- Nicotinate and nicotinamide metabolism: 16, 19
- Biosynthesis of 12-, 14- and 16-membered macrolides: 16, 1
- Glycine, serine and threonine metabolism: 15, 20
- Starch and sucrose metabolism: 15, 18
- One carbon pool by folate: 14, 10
- Glycerophospholipid metabolism: 13, 12
- Pentose phosphate pathway: 13, 19
- Folate biosynthesis: 13, 11
- Valine, leucine and isoleucine degradation: 13, 6
- Fructose and mannose metabolism: 12, 27
- Pantothenate and CoA biosynthesis: 12, 15
- Lysine biosynthesis: 12, 18
- Terpenoid backbone biosynthesis: 12, 9
- Amino sugar and nucleotide sugar metabolism: 11, 12
- Phenylalanine metabolism: 11, 18
- Biosynthesis of unsaturated fatty acids: 11, 2
- Histidine metabolism: 10, 11
- Ubiquinone and other terpenoid-quinone biosynthesis: 10, 11
- Drug metabolism - other enzymes: 9, 10
- Porphyrin and chlorophyll metabolism: 8, 11
- Pyruvate metabolism: 8, 13
- Glycerolipid metabolism: 8, 13
- Vitamin B6 metabolism: 8, 6
- Fatty acid elongation: 8, 2
- Benzoate degradation: 7, 11
- Peptidoglycan biosynthesis: 7, 8
- Citrate cycle (TCA cycle): 7, 9
- Chlorocyclohexane and chlorobenzene degradation: 7, 3
- Tryptophan metabolism: 7, 6
- Methane metabolism: 6, 7
- Streptomycin biosynthesis: 6, 7
- Glutathione metabolism: 6, 7
- Selenocompound metabolism: 6, 18
- Butanoate metabolism: 6, 4
- Fatty Acid Degradation: 6, 7
- Glucosinolate biosynthesis: 6, 1
- Aminobenzoate degradation: 5, 9
- Glyoxylate and dicarboxylate metabolism: 5, 9
- Pentose and glucuronate interconversions: 5, 5
- Propanoate metabolism: 4, 6
- Sulfur metabolism: 4, 6
- Riboflavin metabolism: 4, 10
- Drug metabolism - cytochrome P450: 4, 6
- Inositol phosphate metabolism: 3, 2
- Nitrogen metabolism: 3, 8
- D-Alanine metabolism: 3, 5
- Nitrotoluene degradation: 3, 4
- fatty acid beta-oxidation II (peroxisome): 3, 1
- Thiamine metabolism: 3, 3
- D-Glutamine and D-glutamate metabolism: 3, 4
- Biotin metabolism: 3, 3
- Lysine degradation: 3, 2
- Xylene degradation: 3, 2
- Butirosin and neomycin biosynthesis: 2, 2
- Taurine and hypotaurine metabolism: 2, 3
- molybdenum cofactor biosynthesis: 2, 3
- Carbon fixation in photosynthetic organisms: 2, 4
- beta-Alanine metabolism: 2, 2
- Cyanoamino acid metabolism: 2, 1
- Phenylpropanoid biosynthesis: 2, 2
- Arachidonic acid metabolism: 2, 1
- Styrene degradation: 2, 5
- Aminoacyl-tRNA biosynthesis: 2, 3
- Ascorbate and aldarate metabolism: 2, 8
- Fluorobenzoate degradation: 2, 1
- Toluene degradation: 2, 1
- Naphthalene degradation: 2, 5
- Tyrosine metabolism: 2, 5
- D-Arginine and D-ornithine metabolism: 2, 1
- Lipopolysaccharide biosynthesis: 2, 2
- Caprolactam degradation: 2, 3
- Sphingolipid metabolism: 2, 2
- Lipoic acid metabolism: 2, 1
- capsaicin biosynthesis: 2, 0
- pyoverdine I biosynthesis: 2, 0
- citrate lyase activation: 1, 3
- pyruvate fermentation to acetate and lactate I: 1, 8
- Ether lipid metabolism: 1, 1
- Phosphonate and phosphinate metabolism: 1, 1
- Penicillin and cephalosporin biosynthesis: 1, 1
- N-Glycan biosynthesis: 1, 3
- Polyketide sugar unit biosynthesis: 1, 1
- Biosynthesis of ansamycins: 1, 2
- enterobacterial common antigen biosynthesis: 1, 1
- superpathway of seleno-compound metabolism: 1, 1
- superpathway of cytosolic glycolysis (plants), pyruvate dehydrogenase and TCA cycle: 1, 2
- Chloroalkane and chloroalkene degradation: 1, 5
- Carbon fixation pathways in prokaryotes: 1, 1
- cyclic 2,3-bisphosphoglycerate biosynthesis: 1, 1
- Retinol metabolism: 1, 5
- cyanate degradation: 1, 2
- Limonene and pinene degradation: 1, 2
- Biosynthesis of siderophore group nonribosomal peptides: 1, 1
- unsaturated, even numbered fatty acid beta-oxidation: 1, 1
- Steroid hormone biosynthesis: 1, 1
- Steroid degradation: 1, 1
- Synthesis and degradation of ketone bodies: 1, 1
- Glycosphingolipid biosynthesis - ganglio series: 1, 1
- glycerol degradation V: 1, 1
- trehalose degradation I (low osmolarity): 1, 1
- Bisphenol degradation: 1, 0
- L-lysine biosynthesis I: 1, 0
- assimilatory sulfate reduction II: 1, 0
- 4-aminophenol degradation: 1, 0
- nitrate reduction V (assimilatory): 1, 0
- iron reduction and absorption: 1, 0
- superpathway of fatty acid biosynthesis initiation (E. coli): 1, 0
- L-methionine biosynthesis IV (archaea): 1, 0
- nitrate reduction I (denitrification): 1, 0
- rubber biosynthesis: 1, 0
- indole-3-acetate degradation: 1, 0
- poly(ribitol phosphate) wall teichoic acid biosynthesis I (B. subtilis): 1, 0
- hydrogen production I: 1, 0
- nitrite-dependent anaerobic methane oxidation: 1, 0

Biomass reaction Biomass Reaction: 0.4 Protein biosynthesis + 0.15 RNA transcription + 0.05 DNA replication + 0.05 Lipid + 0.2 Cell Wall polymer + 0.2 Cofactor Pool + 20 H2O + 20 ATP => Biomass + 20 ADP + 20 Phosphate